iECO26_1355 (pascalaldo/bigg_models_data): Methionine Metabolism
Organism: an organism or community that the file does not name
14 reactions and 13 genes.
The model file names no subsystems; reactions are grouped by the subsystem or pathway that their identifiers have in BiGG, VMH, KEGG or MetaCyc, so a group may be only a fragment of its pathway.

1. S-adenosylhomocysteine nucleosidase (AHCYSNS), EC 3.2.2.9
   S-Adenosyl-L-homocysteine + H2O -> Adenine + S-Ribosyl-L-homocysteine  (cytosol)
   Genes: ECO26_0162

2. S-ribosylhomocysteine cleavage enzyme (RHCCE), EC 4.4.1.21
   S-Ribosyl-L-homocysteine -> 4,5-dihydroxy-2,3-pentanedione + L-Homocysteine  (cytosol)
   Genes: ECO26_3755

3. 4,5-dihydroxy-2,3-pentanedione cyclization (spontaneous) (DHPTDCs2)
   4,5-dihydroxy-2,3-pentanedione -> (2R,4S)-2-methyl-2,4-dihydroxydihydrofuran-3-one  (cytosol)
   Genes: none (spontaneous)

4. (2R,4S)-2-methyl-2,3,3,4-tetrahydroxytetrahydrofuran synthesis (spontaneous) (MTHTHFSs)
   H2O + (2R,4S)-2-methyl-2,4-dihydroxydihydrofuran-3-one -> (2R,4S)-2-methyl-2,3,3,4-tetrahydroxytetrahydrofuran  (cytosol)
   Genes: none (spontaneous)

5. 4 5 dihydroxy 2 3 pentanedione cyclization spontaneous (DHPTDCs)
   4,5-dihydroxy-2,3-pentanedione -> H2O + 4-hydroxy-5-methyl-3-2H-furanone  (cytosol)
   Genes: none (spontaneous)

6. methionine synthase (METS), EC 2.1.1.13
   5-Methyltetrahydrofolate + L-Homocysteine -> H+ + L-Methionine + 5,6,7,8-Tetrahydrofolate  (cytosol)
   Genes: ECO26_5123 or ECO26_4756

7. methionine adenosyltransferase (METAT), EC 2.5.1.6
   ATP + H2O + L-Methionine -> S-Adenosyl-L-methionine + Phosphate + Diphosphate  (cytosol)
   Genes: ECO26_4041

8. methionine oxidation (spontaneous) (METOX1s)
   Hydrogen peroxide + L-Methionine -> H2O + L-Methionine Sulfoxide  (cytosol)
   Genes: none (spontaneous)

9. L-methionine-S-oxide reductase (METSOXR1), EC 1.8.4.13, 1.8.4.14
   L-Methionine Sulfoxide + Reduced thioredoxin -> H2O + L-Methionine + Oxidized thioredoxin  (cytosol)
   Genes: (ECO26_5388 and ECO26_3629) or (ECO26_5388 and ECO26_4806)

10. methionine oxidation 2 (spontaneous) (METOX2s)
   Hydrogen peroxide + L-Methionine -> H2O + L-methionine-R-sulfoxide  (cytosol)
   Genes: none (spontaneous)

11. L-methionine-R-sulfoxide reductase (METSOXR2), EC 1.8.4.14
   L-methionine-R-sulfoxide + Reduced thioredoxin -> H2O + L-Methionine + Oxidized thioredoxin  (cytosol)
   Genes: (ECO26_2545 and ECO26_3629) or (ECO26_2545 and ECO26_4806)

12. homoserine O-succinyltransferase (HSST), EC 2.3.1.46
   L-Homoserine + Succinyl-CoA -> CoA + O-Succinyl-L-homoserine  (cytosol)
   Genes: ECO26_5117

13. O-succinylhomoserine lyase (L-cysteine) (SHSL1), EC 2.5.1.48
   L-Cysteine + O-Succinyl-L-homoserine -> L-Cystathionine + H+ + Succinate  (cytosol)
   Genes: ECO26_4645

14. cystathionine b-lyase (CYSTL), EC 4.4.1.8
   L-Cystathionine + H2O -> L-Homocysteine + Ammonium + Pyruvate  (cytosol)
   Genes: ECO26_2350 or ECO26_4113